One subsystem of BC01_49 (blhansen/GEM_method_review), a genome-scale metabolic model of an organism or community that the file does not name: 14 reactions and 7 genes.
The model file names no subsystems; reactions are grouped by the subsystem or pathway that their identifiers have in BiGG, VMH, KEGG or MetaCyc, so a group may be only a fragment of its pathway.

1. 4-aminobutanoate mitochondrial transport via diffusion
   gamma-aminobutyric acid [cytoplasm] <=> gamma-aminobutyric acid [mitochondrion]

2. acetate mitochondrial transport via proton symport
   acetate [cytoplasm] + H+ [cytoplasm] <=> acetate [mitochondrion] + H+ [mitochondrion]

3. L-carnitine transport out of mitochondria via diffusion
   (R)-carnitine [mitochondrion] => (R)-carnitine [cytoplasm]
   Genes: HGNC:1421

4. dUTP transport via dUDP antiport
   dUDP(3-) [mitochondrion] + dUTP [cytoplasm] => dUDP(3-) [cytoplasm] + dUTP [mitochondrion]
   Genes: HGNC:14409

5. fumarate transport, mitochondrial
   fumarate(2-) [cytoplasm] + phosphate [mitochondrion] <=> fumarate(2-) [mitochondrion] + phosphate [cytoplasm]
   Genes: HGNC:10980

6. L-lactate transport via diffusion (cytosol to mitochondria)
   (S)-lactate [cytoplasm] => (S)-lactate [mitochondrion]
   Genes: HGNC:643

7. L-lactate transport, mitochondrial
   H+ [cytoplasm] + (S)-lactate [cytoplasm] <=> H+ [mitochondrion] + (S)-lactate [mitochondrion]
   Genes: HGNC:10922

8. O2 transport (diffusion)
   dioxygen [cytoplasm] <=> dioxygen [mitochondrion]

9. phosphate transporter, mitochondrial
   H+ [cytoplasm] + phosphate [cytoplasm] => H+ [mitochondrion] + phosphate [mitochondrion]
   Genes: HGNC:10989

10. pyruvate mitochondrial transport via proton symport
   H+ [cytoplasm] + pyruvate [cytoplasm] => H+ [mitochondrion] + pyruvate [mitochondrion]
   Genes: HGNC:10922

11. Mitochondrial Carrier (MC) TCDB:2.A.29.21.1
   GDP(3-) [mitochondrion] + GTP(4-) [cytoplasm] <=> GDP(3-) [cytoplasm] + GTP(4-) [mitochondrion]
   Genes: HGNC:10992

12. Facilitated diffusion
   L-glutamate(1-) [mitochondrion] + L-proline [cytoplasm] <=> L-glutamate(1-) [cytoplasm] + L-proline [mitochondrion]

13. Mitochondrial Carrier (MC) TCDB:2.A.29.2.7
   2-oxoglutarate(2-) [cytoplasm] + phosphate [mitochondrion] => 2-oxoglutarate(2-) [mitochondrion] + phosphate [cytoplasm]
   Genes: HGNC:10980

14. diphopshate transporter, mitochondrial
   diphosphate(3-) [cytoplasm] <=> diphosphate(3-) [mitochondrion]

Genes: HGNC:1421, HGNC:14409, HGNC:10980, HGNC:643, HGNC:10922, HGNC:10989, HGNC:10992

Subsystem: Transport, Mitochondrial